One subsystem of Model Exported from COBRA Toolbox (emilpaulitz/PCM), a genome-scale metabolic model of an organism or community that the file does not name: 5926 reactions and 125 genes (part 129 of 225).

3698. photosystem II, EC 1.10.3.9
   2 H2O, water [chloroplast] + 4 H+, proton [chloroplast] + 4 Photon [chloroplast] + 2 Plastoquinone-9 [chloroplast] + 0.00847227 prot_G00024 [chloroplast] + 0.00585607 prot_G00137 [chloroplast] + 0.00852701 prot_G00232 [chloroplast] + 0.0043989 prot_G00284 [chloroplast] + 0.00411388 prot_G00503 [chloroplast] + 0.00354605 prot_G00579 [chloroplast] + 0.0105973 prot_G00800 [chloroplast] + 0.00334461 prot_G00816 [chloroplast] + 0.00721216 prot_G01079 [chloroplast] + 0.0118793 prot_G01589 [chloroplast] + 0.0170967 prot_G01601 [chloroplast] + 0.0033811 prot_G01740 [chloroplast] + 0.014829 prot_G01779 [chloroplast] + 0.0144323 prot_P56761 [chloroplast] + 0.00342562 prot_P56779 [chloroplast] + 0.00150243 prot_P56781 [chloroplast] + 0.0025454 prot_P56782 [chloroplast] + 0.00239724 prot_P56790 [chloroplast] + 0.00163125 prot_P60129 [chloroplast] + 0.00139477 prot_P61839 [chloroplast] + 0.00161446 prot_P62095 [chloroplast] + 0.00152104 prot_P62100 [chloroplast] + 0.00138054 prot_P62109 [chloroplast] + 0.00172321 prot_P62113 [chloroplast] -> O2, oxygen [chloroplast] + 4 H+, proton [thylakoidLumen] + 2 Plastoquinol-9 [chloroplast]
   Genes: ATTanz_1_CG10300 and ATTanz_1_CG10430 and ATTanz_1_CG11030 and ATTanz_1_CG11160 and ATTanz_1_1G15490 and ATTanz_1_1G42390 and ATTanz_1_1G59910 and ATTanz_1_1G70640 and ATTanz_1_2G14190 and ATTanz_1_2G29960 and ATTanz_1_3G30260 and ATTanz_1_3G46540 and ATTanz_1_4G28350 and AtCg00070 and AtCg00080 and AtCg00220 and AtCg00270 and AtCg00300 and AtCg00550 and AtCg00560 and AtCg00570 and AtCg00580 and AtCg00690 and AtCg00700
   KEGG R09503; MetaNetX MNXR112923

3699. photosystem II, EC 1.10.3.9
   2 H2O, water [chloroplast] + 4 H+, proton [chloroplast] + 4 Photon [chloroplast] + 2 Plastoquinone-9 [chloroplast] + 0.00847227 prot_G00024 [chloroplast] + 0.00585607 prot_G00137 [chloroplast] + 0.00852701 prot_G00232 [chloroplast] + 0.0043989 prot_G00284 [chloroplast] + 0.00411388 prot_G00503 [chloroplast] + 0.00354605 prot_G00579 [chloroplast] + 0.0105973 prot_G00800 [chloroplast] + 0.00334461 prot_G00816 [chloroplast] + 0.00721216 prot_G01079 [chloroplast] + 0.0033811 prot_G01568 [chloroplast] + 0.0118793 prot_G01589 [chloroplast] + 0.0170967 prot_G01673 [chloroplast] + 0.014829 prot_G01779 [chloroplast] + 0.0144323 prot_P56761 [chloroplast] + 0.00342562 prot_P56779 [chloroplast] + 0.00150243 prot_P56781 [chloroplast] + 0.0025454 prot_P56782 [chloroplast] + 0.00239724 prot_P56790 [chloroplast] + 0.00163125 prot_P60129 [chloroplast] + 0.00139477 prot_P61839 [chloroplast] + 0.00161446 prot_P62095 [chloroplast] + 0.00152104 prot_P62100 [chloroplast] + 0.00138054 prot_P62109 [chloroplast] + 0.00172321 prot_P62113 [chloroplast] -> O2, oxygen [chloroplast] + 4 H+, proton [thylakoidLumen] + 2 Plastoquinol-9 [chloroplast]
   Genes: ATTanz_1_CG10300 and ATTanz_1_CG10430 and ATTanz_1_CG10940 and ATTanz_1_CG11250 and ATTanz_1_1G15490 and ATTanz_1_1G42390 and ATTanz_1_1G59910 and ATTanz_1_1G70640 and ATTanz_1_2G14190 and ATTanz_1_2G29960 and ATTanz_1_3G30260 and ATTanz_1_3G46540 and ATTanz_1_4G28350 and AtCg00070 and AtCg00080 and AtCg00220 and AtCg00270 and AtCg00300 and AtCg00550 and AtCg00560 and AtCg00570 and AtCg00580 and AtCg00690 and AtCg00700
   KEGG R09503; MetaNetX MNXR112923

3700. photosystem II, EC 1.10.3.9
   2 H2O, water [chloroplast] + 4 H+, proton [chloroplast] + 4 Photon [chloroplast] + 2 Plastoquinone-9 [chloroplast] + 0.00847227 prot_G00024 [chloroplast] + 0.00585607 prot_G00137 [chloroplast] + 0.00852701 prot_G00232 [chloroplast] + 0.0043989 prot_G00284 [chloroplast] + 0.00411388 prot_G00503 [chloroplast] + 0.00354605 prot_G00579 [chloroplast] + 0.0105973 prot_G00800 [chloroplast] + 0.00334461 prot_G00816 [chloroplast] + 0.00721216 prot_G01079 [chloroplast] + 0.0118793 prot_G01589 [chloroplast] + 0.0170967 prot_G01639 [chloroplast] + 0.0033811 prot_G01664 [chloroplast] + 0.014829 prot_G01779 [chloroplast] + 0.0144323 prot_P56761 [chloroplast] + 0.00342562 prot_P56779 [chloroplast] + 0.00150243 prot_P56781 [chloroplast] + 0.0025454 prot_P56782 [chloroplast] + 0.00239724 prot_P56790 [chloroplast] + 0.00163125 prot_P60129 [chloroplast] + 0.00139477 prot_P61839 [chloroplast] + 0.00161446 prot_P62095 [chloroplast] + 0.00152104 prot_P62100 [chloroplast] + 0.00138054 prot_P62109 [chloroplast] + 0.00172321 prot_P62113 [chloroplast] -> O2, oxygen [chloroplast] + 4 H+, proton [thylakoidLumen] + 2 Plastoquinol-9 [chloroplast]
   Genes: ATTanz_1_CG10300 and ATTanz_1_CG10430 and ATTanz_1_CG10930 and ATTanz_1_CG11260 and ATTanz_1_1G15490 and ATTanz_1_1G42390 and ATTanz_1_1G59910 and ATTanz_1_1G70640 and ATTanz_1_2G14190 and ATTanz_1_2G29960 and ATTanz_1_3G30260 and ATTanz_1_3G46540 and ATTanz_1_4G28350 and AtCg00070 and AtCg00080 and AtCg00220 and AtCg00270 and AtCg00300 and AtCg00550 and AtCg00560 and AtCg00570 and AtCg00580 and AtCg00690 and AtCg00700
   KEGG R09503; MetaNetX MNXR112923

3701. photosystem II, EC 1.10.3.9
   2 H2O, water [chloroplast] + 4 H+, proton [chloroplast] + 4 Photon [chloroplast] + 2 Plastoquinone-9 [chloroplast] + 0.00847227 prot_G00024 [chloroplast] + 0.00585607 prot_G00137 [chloroplast] + 0.00852701 prot_G00232 [chloroplast] + 0.0043989 prot_G00284 [chloroplast] + 0.00411388 prot_G00503 [chloroplast] + 0.00354605 prot_G00579 [chloroplast] + 0.0105973 prot_G00800 [chloroplast] + 0.00334461 prot_G00816 [chloroplast] + 0.00721216 prot_G01079 [chloroplast] + 0.0162694 prot_G01576 [chloroplast] + 0.0118793 prot_G01589 [chloroplast] + 0.0033811 prot_G01722 [chloroplast] + 0.014829 prot_G01779 [chloroplast] + 0.0144323 prot_P56761 [chloroplast] + 0.00342562 prot_P56779 [chloroplast] + 0.00150243 prot_P56781 [chloroplast] + 0.0025454 prot_P56782 [chloroplast] + 0.00239724 prot_P56790 [chloroplast] + 0.00163125 prot_P60129 [chloroplast] + 0.00139477 prot_P61839 [chloroplast] + 0.00161446 prot_P62095 [chloroplast] + 0.00152104 prot_P62100 [chloroplast] + 0.00138054 prot_P62109 [chloroplast] + 0.00172321 prot_P62113 [chloroplast] -> O2, oxygen [chloroplast] + 4 H+, proton [thylakoidLumen] + 2 Plastoquinol-9 [chloroplast]
   Genes: ATTanz_1_CG10300 and ATTanz_1_CG10430 and ATTanz_1_CG10730 and ATTanz_1_CG11460 and ATTanz_1_1G15490 and ATTanz_1_1G42390 and ATTanz_1_1G59910 and ATTanz_1_1G70640 and ATTanz_1_2G14190 and ATTanz_1_2G29960 and ATTanz_1_3G30260 and ATTanz_1_3G46540 and ATTanz_1_4G28350 and AtCg00070 and AtCg00080 and AtCg00220 and AtCg00270 and AtCg00300 and AtCg00550 and AtCg00560 and AtCg00570 and AtCg00580 and AtCg00690 and AtCg00700
   KEGG R09503; MetaNetX MNXR112923

3702. photosystem II, EC 1.10.3.9
   2 H2O, water [chloroplast] + 4 H+, proton [chloroplast] + 4 Photon [chloroplast] + 2 Plastoquinone-9 [chloroplast] + 0.00847227 prot_G00024 [chloroplast] + 0.00585607 prot_G00137 [chloroplast] + 0.00852701 prot_G00232 [chloroplast] + 0.0043989 prot_G00284 [chloroplast] + 0.00411388 prot_G00503 [chloroplast] + 0.00354605 prot_G00579 [chloroplast] + 0.00334461 prot_G00816 [chloroplast] + 0.00721216 prot_G01079 [chloroplast] + 0.0106338 prot_G01365 [chloroplast] + 0.0033811 prot_G01684 [chloroplast] + 0.0266649 prot_G01696 [chloroplast] + 0.0118793 prot_G01706 [chloroplast] + 0.0170967 prot_G01717 [chloroplast] + 0.0144323 prot_P56761 [chloroplast] + 0.00342562 prot_P56779 [chloroplast] + 0.00150243 prot_P56781 [chloroplast] + 0.0025454 prot_P56782 [chloroplast] + 0.00239724 prot_P56790 [chloroplast] + 0.00163125 prot_P60129 [chloroplast] + 0.00139477 prot_P61839 [chloroplast] + 0.00161446 prot_P62095 [chloroplast] + 0.00152104 prot_P62100 [chloroplast] + 0.00138054 prot_P62109 [chloroplast] + 0.00172321 prot_P62113 [chloroplast] -> O2, oxygen [chloroplast] + 4 H+, proton [thylakoidLumen] + 2 Plastoquinol-9 [chloroplast]
   Genes: ATTanz_1_CG10190 and ATTanz_1_CG10590 and ATTanz_1_CG11150 and ATTanz_1_CG11570 and ATTanz_1_1G15490 and ATTanz_1_1G42390 and ATTanz_1_1G59910 and ATTanz_1_1G70640 and ATTanz_1_2G14190 and ATTanz_1_2G29960 and ATTanz_1_3G30260 and ATTanz_1_4G28350 and ATTanz_1_5G66040 and AtCg00070 and AtCg00080 and AtCg00220 and AtCg00270 and AtCg00300 and AtCg00550 and AtCg00560 and AtCg00570 and AtCg00580 and AtCg00690 and AtCg00700
   KEGG R09503; MetaNetX MNXR112923

3703. photosystem II, EC 1.10.3.9
   2 H2O, water [chloroplast] + 4 H+, proton [chloroplast] + 4 Photon [chloroplast] + 2 Plastoquinone-9 [chloroplast] + 0.00847227 prot_G00024 [chloroplast] + 0.00585607 prot_G00137 [chloroplast] + 0.00852701 prot_G00232 [chloroplast] + 0.0043989 prot_G00284 [chloroplast] + 0.00411388 prot_G00503 [chloroplast] + 0.00354605 prot_G00579 [chloroplast] + 0.0105973 prot_G00800 [chloroplast] + 0.00334461 prot_G00816 [chloroplast] + 0.00721216 prot_G01079 [chloroplast] + 0.0033811 prot_G01636 [chloroplast] + 0.0266649 prot_G01698 [chloroplast] + 0.0118793 prot_G01706 [chloroplast] + 0.0170967 prot_G01717 [chloroplast] + 0.0144323 prot_P56761 [chloroplast] + 0.00342562 prot_P56779 [chloroplast] + 0.00150243 prot_P56781 [chloroplast] + 0.0025454 prot_P56782 [chloroplast] + 0.00239724 prot_P56790 [chloroplast] + 0.00163125 prot_P60129 [chloroplast] + 0.00139477 prot_P61839 [chloroplast] + 0.00161446 prot_P62095 [chloroplast] + 0.00152104 prot_P62100 [chloroplast] + 0.00138054 prot_P62109 [chloroplast] + 0.00172321 prot_P62113 [chloroplast] -> O2, oxygen [chloroplast] + 4 H+, proton [thylakoidLumen] + 2 Plastoquinol-9 [chloroplast]
   Genes: ATTanz_1_CG10190 and ATTanz_1_CG10540 and ATTanz_1_CG11040 and ATTanz_1_CG11150 and ATTanz_1_1G15490 and ATTanz_1_1G42390 and ATTanz_1_1G59910 and ATTanz_1_1G70640 and ATTanz_1_2G14190 and ATTanz_1_2G29960 and ATTanz_1_3G30260 and ATTanz_1_3G46540 and ATTanz_1_4G28350 and AtCg00070 and AtCg00080 and AtCg00220 and AtCg00270 and AtCg00300 and AtCg00550 and AtCg00560 and AtCg00570 and AtCg00580 and AtCg00690 and AtCg00700
   KEGG R09503; MetaNetX MNXR112923

3704. photosystem II, EC 1.10.3.9
   2 H2O, water [chloroplast] + 4 H+, proton [chloroplast] + 4 Photon [chloroplast] + 2 Plastoquinone-9 [chloroplast] + 0.00847227 prot_G00024 [chloroplast] + 0.00585607 prot_G00137 [chloroplast] + 0.00852701 prot_G00232 [chloroplast] + 0.0043989 prot_G00284 [chloroplast] + 0.00411388 prot_G00503 [chloroplast] + 0.00354605 prot_G00579 [chloroplast] + 0.0105973 prot_G00800 [chloroplast] + 0.00334461 prot_G00816 [chloroplast] + 0.00721216 prot_G01079 [chloroplast] + 0.0170967 prot_G01601 [chloroplast] + 0.0266649 prot_G01698 [chloroplast] + 0.0118793 prot_G01706 [chloroplast] + 0.0033811 prot_G01740 [chloroplast] + 0.0144323 prot_P56761 [chloroplast] + 0.00342562 prot_P56779 [chloroplast] + 0.00150243 prot_P56781 [chloroplast] + 0.0025454 prot_P56782 [chloroplast] + 0.00239724 prot_P56790 [chloroplast] + 0.00163125 prot_P60129 [chloroplast] + 0.00139477 prot_P61839 [chloroplast] + 0.00161446 prot_P62095 [chloroplast] + 0.00152104 prot_P62100 [chloroplast] + 0.00138054 prot_P62109 [chloroplast] + 0.00172321 prot_P62113 [chloroplast] -> O2, oxygen [chloroplast] + 4 H+, proton [thylakoidLumen] + 2 Plastoquinol-9 [chloroplast]
   Genes: ATTanz_1_CG10190 and ATTanz_1_CG10540 and ATTanz_1_CG11030 and ATTanz_1_CG11160 and ATTanz_1_1G15490 and ATTanz_1_1G42390 and ATTanz_1_1G59910 and ATTanz_1_1G70640 and ATTanz_1_2G14190 and ATTanz_1_2G29960 and ATTanz_1_3G30260 and ATTanz_1_3G46540 and ATTanz_1_4G28350 and AtCg00070 and AtCg00080 and AtCg00220 and AtCg00270 and AtCg00300 and AtCg00550 and AtCg00560 and AtCg00570 and AtCg00580 and AtCg00690 and AtCg00700
   KEGG R09503; MetaNetX MNXR112923

3705. photosystem II, EC 1.10.3.9
   2 H2O, water [chloroplast] + 4 H+, proton [chloroplast] + 4 Photon [chloroplast] + 2 Plastoquinone-9 [chloroplast] + 0.00847227 prot_G00024 [chloroplast] + 0.00585607 prot_G00137 [chloroplast] + 0.00852701 prot_G00232 [chloroplast] + 0.0043989 prot_G00284 [chloroplast] + 0.00411388 prot_G00503 [chloroplast] + 0.00354605 prot_G00579 [chloroplast] + 0.0105973 prot_G00800 [chloroplast] + 0.00334461 prot_G00816 [chloroplast] + 0.00721216 prot_G01079 [chloroplast] + 0.0033811 prot_G01568 [chloroplast] + 0.0170967 prot_G01673 [chloroplast] + 0.0266649 prot_G01698 [chloroplast] + 0.0118793 prot_G01706 [chloroplast] + 0.0144323 prot_P56761 [chloroplast] + 0.00342562 prot_P56779 [chloroplast] + 0.00150243 prot_P56781 [chloroplast] + 0.0025454 prot_P56782 [chloroplast] + 0.00239724 prot_P56790 [chloroplast] + 0.00163125 prot_P60129 [chloroplast] + 0.00139477 prot_P61839 [chloroplast] + 0.00161446 prot_P62095 [chloroplast] + 0.00152104 prot_P62100 [chloroplast] + 0.00138054 prot_P62109 [chloroplast] + 0.00172321 prot_P62113 [chloroplast] -> O2, oxygen [chloroplast] + 4 H+, proton [thylakoidLumen] + 2 Plastoquinol-9 [chloroplast]
   Genes: ATTanz_1_CG10190 and ATTanz_1_CG10540 and ATTanz_1_CG10940 and ATTanz_1_CG11250 and ATTanz_1_1G15490 and ATTanz_1_1G42390 and ATTanz_1_1G59910 and ATTanz_1_1G70640 and ATTanz_1_2G14190 and ATTanz_1_2G29960 and ATTanz_1_3G30260 and ATTanz_1_3G46540 and ATTanz_1_4G28350 and AtCg00070 and AtCg00080 and AtCg00220 and AtCg00270 and AtCg00300 and AtCg00550 and AtCg00560 and AtCg00570 and AtCg00580 and AtCg00690 and AtCg00700
   KEGG R09503; MetaNetX MNXR112923

3706. photosystem II, EC 1.10.3.9
   2 H2O, water [chloroplast] + 4 H+, proton [chloroplast] + 4 Photon [chloroplast] + 2 Plastoquinone-9 [chloroplast] + 0.00847227 prot_G00024 [chloroplast] + 0.00585607 prot_G00137 [chloroplast] + 0.00852701 prot_G00232 [chloroplast] + 0.0043989 prot_G00284 [chloroplast] + 0.00411388 prot_G00503 [chloroplast] + 0.00354605 prot_G00579 [chloroplast] + 0.0105973 prot_G00800 [chloroplast] + 0.00334461 prot_G00816 [chloroplast] + 0.00721216 prot_G01079 [chloroplast] + 0.0170967 prot_G01639 [chloroplast] + 0.0033811 prot_G01664 [chloroplast] + 0.0266649 prot_G01698 [chloroplast] + 0.0118793 prot_G01706 [chloroplast] + 0.0144323 prot_P56761 [chloroplast] + 0.00342562 prot_P56779 [chloroplast] + 0.00150243 prot_P56781 [chloroplast] + 0.0025454 prot_P56782 [chloroplast] + 0.00239724 prot_P56790 [chloroplast] + 0.00163125 prot_P60129 [chloroplast] + 0.00139477 prot_P61839 [chloroplast] + 0.00161446 prot_P62095 [chloroplast] + 0.00152104 prot_P62100 [chloroplast] + 0.00138054 prot_P62109 [chloroplast] + 0.00172321 prot_P62113 [chloroplast] -> O2, oxygen [chloroplast] + 4 H+, proton [thylakoidLumen] + 2 Plastoquinol-9 [chloroplast]
   Genes: ATTanz_1_CG10190 and ATTanz_1_CG10540 and ATTanz_1_CG10930 and ATTanz_1_CG11260 and ATTanz_1_1G15490 and ATTanz_1_1G42390 and ATTanz_1_1G59910 and ATTanz_1_1G70640 and ATTanz_1_2G14190 and ATTanz_1_2G29960 and ATTanz_1_3G30260 and ATTanz_1_3G46540 and ATTanz_1_4G28350 and AtCg00070 and AtCg00080 and AtCg00220 and AtCg00270 and AtCg00300 and AtCg00550 and AtCg00560 and AtCg00570 and AtCg00580 and AtCg00690 and AtCg00700
   KEGG R09503; MetaNetX MNXR112923

3707. photosystem II, EC 1.10.3.9
   2 H2O, water [chloroplast] + 4 H+, proton [chloroplast] + 4 Photon [chloroplast] + 2 Plastoquinone-9 [chloroplast] + 0.00847227 prot_G00024 [chloroplast] + 0.00585607 prot_G00137 [chloroplast] + 0.00852701 prot_G00232 [chloroplast] + 0.0043989 prot_G00284 [chloroplast] + 0.00411388 prot_G00503 [chloroplast] + 0.00354605 prot_G00579 [chloroplast] + 0.0105973 prot_G00800 [chloroplast] + 0.00334461 prot_G00816 [chloroplast] + 0.00721216 prot_G01079 [chloroplast] + 0.0162694 prot_G01576 [chloroplast] + 0.0266649 prot_G01698 [chloroplast] + 0.0118793 prot_G01706 [chloroplast] + 0.0033811 prot_G01722 [chloroplast] + 0.0144323 prot_P56761 [chloroplast] + 0.00342562 prot_P56779 [chloroplast] + 0.00150243 prot_P56781 [chloroplast] + 0.0025454 prot_P56782 [chloroplast] + 0.00239724 prot_P56790 [chloroplast] + 0.00163125 prot_P60129 [chloroplast] + 0.00139477 prot_P61839 [chloroplast] + 0.00161446 prot_P62095 [chloroplast] + 0.00152104 prot_P62100 [chloroplast] + 0.00138054 prot_P62109 [chloroplast] + 0.00172321 prot_P62113 [chloroplast] -> O2, oxygen [chloroplast] + 4 H+, proton [thylakoidLumen] + 2 Plastoquinol-9 [chloroplast]
   Genes: ATTanz_1_CG10190 and ATTanz_1_CG10540 and ATTanz_1_CG10730 and ATTanz_1_CG11460 and ATTanz_1_1G15490 and ATTanz_1_1G42390 and ATTanz_1_1G59910 and ATTanz_1_1G70640 and ATTanz_1_2G14190 and ATTanz_1_2G29960 and ATTanz_1_3G30260 and ATTanz_1_3G46540 and ATTanz_1_4G28350 and AtCg00070 and AtCg00080 and AtCg00220 and AtCg00270 and AtCg00300 and AtCg00550 and AtCg00560 and AtCg00570 and AtCg00580 and AtCg00690 and AtCg00700
   KEGG R09503; MetaNetX MNXR112923

3708. photosystem II, EC 1.10.3.9
   2 H2O, water [chloroplast] + 4 H+, proton [chloroplast] + 4 Photon [chloroplast] + 2 Plastoquinone-9 [chloroplast] + 0.00847227 prot_G00024 [chloroplast] + 0.00585607 prot_G00137 [chloroplast] + 0.00852701 prot_G00232 [chloroplast] + 0.0043989 prot_G00284 [chloroplast] + 0.00411388 prot_G00503 [chloroplast] + 0.00354605 prot_G00579 [chloroplast] + 0.0105973 prot_G00800 [chloroplast] + 0.00334461 prot_G00816 [chloroplast] + 0.00721216 prot_G01079 [chloroplast] + 0.0162694 prot_G01576 [chloroplast] + 0.0033811 prot_G01684 [chloroplast] + 0.0118793 prot_G01706 [chloroplast] + 0.014829 prot_G01779 [chloroplast] + 0.0144323 prot_P56761 [chloroplast] + 0.00342562 prot_P56779 [chloroplast] + 0.00150243 prot_P56781 [chloroplast] + 0.0025454 prot_P56782 [chloroplast] + 0.00239724 prot_P56790 [chloroplast] + 0.00163125 prot_P60129 [chloroplast] + 0.00139477 prot_P61839 [chloroplast] + 0.00161446 prot_P62095 [chloroplast] + 0.00152104 prot_P62100 [chloroplast] + 0.00138054 prot_P62109 [chloroplast] + 0.00172321 prot_P62113 [chloroplast] -> O2, oxygen [chloroplast] + 4 H+, proton [thylakoidLumen] + 2 Plastoquinol-9 [chloroplast]
   Genes: ATTanz_1_CG10190 and ATTanz_1_CG10430 and ATTanz_1_CG10730 and ATTanz_1_CG11570 and ATTanz_1_1G15490 and ATTanz_1_1G42390 and ATTanz_1_1G59910 and ATTanz_1_1G70640 and ATTanz_1_2G14190 and ATTanz_1_2G29960 and ATTanz_1_3G30260 and ATTanz_1_3G46540 and ATTanz_1_4G28350 and AtCg00070 and AtCg00080 and AtCg00220 and AtCg00270 and AtCg00300 and AtCg00550 and AtCg00560 and AtCg00570 and AtCg00580 and AtCg00690 and AtCg00700
   KEGG R09503; MetaNetX MNXR112923

3709. photosystem II, EC 1.10.3.9
   2 H2O, water [chloroplast] + 4 H+, proton [chloroplast] + 4 Photon [chloroplast] + 2 Plastoquinone-9 [chloroplast] + 0.00847227 prot_G00024 [chloroplast] + 0.00585607 prot_G00137 [chloroplast] + 0.00852701 prot_G00232 [chloroplast] + 0.0043989 prot_G00284 [chloroplast] + 0.00411388 prot_G00503 [chloroplast] + 0.00354605 prot_G00579 [chloroplast] + 0.0105973 prot_G00800 [chloroplast] + 0.00334461 prot_G00816 [chloroplast] + 0.00721216 prot_G01079 [chloroplast] + 0.0118793 prot_G01575 [chloroplast] + 0.0266649 prot_G01619 [chloroplast] + 0.0170967 prot_G01717 [chloroplast] + 0.0033811 prot_G01740 [chloroplast] + 0.0144323 prot_P56761 [chloroplast] + 0.00342562 prot_P56779 [chloroplast] + 0.00150243 prot_P56781 [chloroplast] + 0.0025454 prot_P56782 [chloroplast] + 0.00239724 prot_P56790 [chloroplast] + 0.00163125 prot_P60129 [chloroplast] + 0.00139477 prot_P61839 [chloroplast] + 0.00161446 prot_P62095 [chloroplast] + 0.00152104 prot_P62100 [chloroplast] + 0.00138054 prot_P62109 [chloroplast] + 0.00172321 prot_P62113 [chloroplast] -> O2, oxygen [chloroplast] + 4 H+, proton [thylakoidLumen] + 2 Plastoquinol-9 [chloroplast]
   Genes: ATTanz_1_CG10110 and ATTanz_1_CG10500 and ATTanz_1_CG11150 and ATTanz_1_CG11160 and ATTanz_1_1G15490 and ATTanz_1_1G42390 and ATTanz_1_1G59910 and ATTanz_1_1G70640 and ATTanz_1_2G14190 and ATTanz_1_2G29960 and ATTanz_1_3G30260 and ATTanz_1_3G46540 and ATTanz_1_4G28350 and AtCg00070 and AtCg00080 and AtCg00220 and AtCg00270 and AtCg00300 and AtCg00550 and AtCg00560 and AtCg00570 and AtCg00580 and AtCg00690 and AtCg00700
   KEGG R09503; MetaNetX MNXR112923

3710. photosystem II, EC 1.10.3.9
   2 H2O, water [chloroplast] + 4 H+, proton [chloroplast] + 4 Photon [chloroplast] + 2 Plastoquinone-9 [chloroplast] + 0.00847227 prot_G00024 [chloroplast] + 0.00585607 prot_G00137 [chloroplast] + 0.00852701 prot_G00232 [chloroplast] + 0.0043989 prot_G00284 [chloroplast] + 0.00411388 prot_G00503 [chloroplast] + 0.00354605 prot_G00579 [chloroplast] + 0.0105973 prot_G00800 [chloroplast] + 0.00334461 prot_G00816 [chloroplast] + 0.00721216 prot_G01079 [chloroplast] + 0.0033811 prot_G01636 [chloroplast] + 0.0170967 prot_G01673 [chloroplast] + 0.0266649 prot_G01696 [chloroplast] + 0.0118793 prot_G01726 [chloroplast] + 0.0144323 prot_P56761 [chloroplast] + 0.00342562 prot_P56779 [chloroplast] + 0.00150243 prot_P56781 [chloroplast] + 0.0025454 prot_P56782 [chloroplast] + 0.00239724 prot_P56790 [chloroplast] + 0.00163125 prot_P60129 [chloroplast] + 0.00139477 prot_P61839 [chloroplast] + 0.00161446 prot_P62095 [chloroplast] + 0.00152104 prot_P62100 [chloroplast] + 0.00138054 prot_P62109 [chloroplast] + 0.00172321 prot_P62113 [chloroplast] -> O2, oxygen [chloroplast] + 4 H+, proton [thylakoidLumen] + 2 Plastoquinol-9 [chloroplast]
   Genes: ATTanz_1_CG10040 and ATTanz_1_CG10590 and ATTanz_1_CG11040 and ATTanz_1_CG11250 and ATTanz_1_1G15490 and ATTanz_1_1G42390 and ATTanz_1_1G59910 and ATTanz_1_1G70640 and ATTanz_1_2G14190 and ATTanz_1_2G29960 and ATTanz_1_3G30260 and ATTanz_1_3G46540 and ATTanz_1_4G28350 and AtCg00070 and AtCg00080 and AtCg00220 and AtCg00270 and AtCg00300 and AtCg00550 and AtCg00560 and AtCg00570 and AtCg00580 and AtCg00690 and AtCg00700
   KEGG R09503; MetaNetX MNXR112923

3711. photosystem II, EC 1.10.3.9
   2 H2O, water [chloroplast] + 4 H+, proton [chloroplast] + 4 Photon [chloroplast] + 2 Plastoquinone-9 [chloroplast] + 0.00847227 prot_G00024 [chloroplast] + 0.00585607 prot_G00137 [chloroplast] + 0.00852701 prot_G00232 [chloroplast] + 0.0043989 prot_G00284 [chloroplast] + 0.00411388 prot_G00503 [chloroplast] + 0.00354605 prot_G00579 [chloroplast] + 0.0105973 prot_G00800 [chloroplast] + 0.00334461 prot_G00816 [chloroplast] + 0.00721216 prot_G01079 [chloroplast] + 0.0170967 prot_G01601 [chloroplast] + 0.0033811 prot_G01664 [chloroplast] + 0.0266649 prot_G01696 [chloroplast] + 0.0118793 prot_G01726 [chloroplast] + 0.0144323 prot_P56761 [chloroplast] + 0.00342562 prot_P56779 [chloroplast] + 0.00150243 prot_P56781 [chloroplast] + 0.0025454 prot_P56782 [chloroplast] + 0.00239724 prot_P56790 [chloroplast] + 0.00163125 prot_P60129 [chloroplast] + 0.00139477 prot_P61839 [chloroplast] + 0.00161446 prot_P62095 [chloroplast] + 0.00152104 prot_P62100 [chloroplast] + 0.00138054 prot_P62109 [chloroplast] + 0.00172321 prot_P62113 [chloroplast] -> O2, oxygen [chloroplast] + 4 H+, proton [thylakoidLumen] + 2 Plastoquinol-9 [chloroplast]
   Genes: ATTanz_1_CG10040 and ATTanz_1_CG10590 and ATTanz_1_CG11030 and ATTanz_1_CG11260 and ATTanz_1_1G15490 and ATTanz_1_1G42390 and ATTanz_1_1G59910 and ATTanz_1_1G70640 and ATTanz_1_2G14190 and ATTanz_1_2G29960 and ATTanz_1_3G30260 and ATTanz_1_3G46540 and ATTanz_1_4G28350 and AtCg00070 and AtCg00080 and AtCg00220 and AtCg00270 and AtCg00300 and AtCg00550 and AtCg00560 and AtCg00570 and AtCg00580 and AtCg00690 and AtCg00700
   KEGG R09503; MetaNetX MNXR112923

3712. photosystem II, EC 1.10.3.9
   2 H2O, water [chloroplast] + 4 H+, proton [chloroplast] + 4 Photon [chloroplast] + 2 Plastoquinone-9 [chloroplast] + 0.00847227 prot_G00024 [chloroplast] + 0.00585607 prot_G00137 [chloroplast] + 0.00852701 prot_G00232 [chloroplast] + 0.0043989 prot_G00284 [chloroplast] + 0.00411388 prot_G00503 [chloroplast] + 0.00354605 prot_G00579 [chloroplast] + 0.0105973 prot_G00800 [chloroplast] + 0.00334461 prot_G00816 [chloroplast] + 0.00721216 prot_G01079 [chloroplast] + 0.0033811 prot_G01568 [chloroplast] + 0.0266649 prot_G01696 [chloroplast] + 0.0118793 prot_G01726 [chloroplast] + 0.0167511 prot_G01767 [chloroplast] + 0.0144323 prot_P56761 [chloroplast] + 0.00342562 prot_P56779 [chloroplast] + 0.00150243 prot_P56781 [chloroplast] + 0.0025454 prot_P56782 [chloroplast] + 0.00239724 prot_P56790 [chloroplast] + 0.00163125 prot_P60129 [chloroplast] + 0.00139477 prot_P61839 [chloroplast] + 0.00161446 prot_P62095 [chloroplast] + 0.00152104 prot_P62100 [chloroplast] + 0.00138054 prot_P62109 [chloroplast] + 0.00172321 prot_P62113 [chloroplast] -> O2, oxygen [chloroplast] + 4 H+, proton [thylakoidLumen] + 2 Plastoquinol-9 [chloroplast]
   Genes: ATTanz_1_CG10040 and ATTanz_1_CG10590 and ATTanz_1_CG10940 and ATTanz_1_CG11350 and ATTanz_1_1G15490 and ATTanz_1_1G42390 and ATTanz_1_1G59910 and ATTanz_1_1G70640 and ATTanz_1_2G14190 and ATTanz_1_2G29960 and ATTanz_1_3G30260 and ATTanz_1_3G46540 and ATTanz_1_4G28350 and AtCg00070 and AtCg00080 and AtCg00220 and AtCg00270 and AtCg00300 and AtCg00550 and AtCg00560 and AtCg00570 and AtCg00580 and AtCg00690 and AtCg00700
   KEGG R09503; MetaNetX MNXR112923

3713. photosystem II, EC 1.10.3.9
   2 H2O, water [chloroplast] + 4 H+, proton [chloroplast] + 4 Photon [chloroplast] + 2 Plastoquinone-9 [chloroplast] + 0.00847227 prot_G00024 [chloroplast] + 0.00585607 prot_G00137 [chloroplast] + 0.00852701 prot_G00232 [chloroplast] + 0.0043989 prot_G00284 [chloroplast] + 0.00411388 prot_G00503 [chloroplast] + 0.00354605 prot_G00579 [chloroplast] + 0.00334461 prot_G00816 [chloroplast] + 0.00721216 prot_G01079 [chloroplast] + 0.0106338 prot_G01365 [chloroplast] + 0.0266649 prot_G01619 [chloroplast] + 0.0118793 prot_G01706 [chloroplast] + 0.0170967 prot_G01731 [chloroplast] + 0.0033811 prot_G01765 [chloroplast] + 0.0144323 prot_P56761 [chloroplast] + 0.00342562 prot_P56779 [chloroplast] + 0.00150243 prot_P56781 [chloroplast] + 0.0025454 prot_P56782 [chloroplast] + 0.00239724 prot_P56790 [chloroplast] + 0.00163125 prot_P60129 [chloroplast] + 0.00139477 prot_P61839 [chloroplast] + 0.00161446 prot_P62095 [chloroplast] + 0.00152104 prot_P62100 [chloroplast] + 0.00138054 prot_P62109 [chloroplast] + 0.00172321 prot_P62113 [chloroplast] -> O2, oxygen [chloroplast] + 4 H+, proton [thylakoidLumen] + 2 Plastoquinol-9 [chloroplast]
   Genes: ATTanz_1_CG10190 and ATTanz_1_CG10500 and ATTanz_1_CG11360 and ATTanz_1_CG11450 and ATTanz_1_1G15490 and ATTanz_1_1G42390 and ATTanz_1_1G59910 and ATTanz_1_1G70640 and ATTanz_1_2G14190 and ATTanz_1_2G29960 and ATTanz_1_3G30260 and ATTanz_1_4G28350 and ATTanz_1_5G66040 and AtCg00070 and AtCg00080 and AtCg00220 and AtCg00270 and AtCg00300 and AtCg00550 and AtCg00560 and AtCg00570 and AtCg00580 and AtCg00690 and AtCg00700
   KEGG R09503; MetaNetX MNXR112923

3714. photosystem II, EC 1.10.3.9
   2 H2O, water [chloroplast] + 4 H+, proton [chloroplast] + 4 Photon [chloroplast] + 2 Plastoquinone-9 [chloroplast] + 0.00847227 prot_G00024 [chloroplast] + 0.00585607 prot_G00137 [chloroplast] + 0.00852701 prot_G00232 [chloroplast] + 0.0043989 prot_G00284 [chloroplast] + 0.00411388 prot_G00503 [chloroplast] + 0.00354605 prot_G00579 [chloroplast] + 0.0105973 prot_G00800 [chloroplast] + 0.00334461 prot_G00816 [chloroplast] + 0.00721216 prot_G01079 [chloroplast] + 0.0170967 prot_G01639 [chloroplast] + 0.0266649 prot_G01696 [chloroplast] + 0.0118793 prot_G01726 [chloroplast] + 0.0033811 prot_G01765 [chloroplast] + 0.0144323 prot_P56761 [chloroplast] + 0.00342562 prot_P56779 [chloroplast] + 0.00150243 prot_P56781 [chloroplast] + 0.0025454 prot_P56782 [chloroplast] + 0.00239724 prot_P56790 [chloroplast] + 0.00163125 prot_P60129 [chloroplast] + 0.00139477 prot_P61839 [chloroplast] + 0.00161446 prot_P62095 [chloroplast] + 0.00152104 prot_P62100 [chloroplast] + 0.00138054 prot_P62109 [chloroplast] + 0.00172321 prot_P62113 [chloroplast] -> O2, oxygen [chloroplast] + 4 H+, proton [thylakoidLumen] + 2 Plastoquinol-9 [chloroplast]
   Genes: ATTanz_1_CG10040 and ATTanz_1_CG10590 and ATTanz_1_CG10930 and ATTanz_1_CG11360 and ATTanz_1_1G15490 and ATTanz_1_1G42390 and ATTanz_1_1G59910 and ATTanz_1_1G70640 and ATTanz_1_2G14190 and ATTanz_1_2G29960 and ATTanz_1_3G30260 and ATTanz_1_3G46540 and ATTanz_1_4G28350 and AtCg00070 and AtCg00080 and AtCg00220 and AtCg00270 and AtCg00300 and AtCg00550 and AtCg00560 and AtCg00570 and AtCg00580 and AtCg00690 and AtCg00700
   KEGG R09503; MetaNetX MNXR112923

3715. photosystem II, EC 1.10.3.9
   2 H2O, water [chloroplast] + 4 H+, proton [chloroplast] + 4 Photon [chloroplast] + 2 Plastoquinone-9 [chloroplast] + 0.00847227 prot_G00024 [chloroplast] + 0.00585607 prot_G00137 [chloroplast] + 0.00852701 prot_G00232 [chloroplast] + 0.0043989 prot_G00284 [chloroplast] + 0.00411388 prot_G00503 [chloroplast] + 0.00354605 prot_G00579 [chloroplast] + 0.0105973 prot_G00800 [chloroplast] + 0.00334461 prot_G00816 [chloroplast] + 0.00721216 prot_G01079 [chloroplast] + 0.0118793 prot_G01589 [chloroplast] + 0.0170967 prot_G01601 [chloroplast] + 0.0033811 prot_G01636 [chloroplast] + 0.0266649 prot_G01698 [chloroplast] + 0.0144323 prot_P56761 [chloroplast] + 0.00342562 prot_P56779 [chloroplast] + 0.00150243 prot_P56781 [chloroplast] + 0.0025454 prot_P56782 [chloroplast] + 0.00239724 prot_P56790 [chloroplast] + 0.00163125 prot_P60129 [chloroplast] + 0.00139477 prot_P61839 [chloroplast] + 0.00161446 prot_P62095 [chloroplast] + 0.00152104 prot_P62100 [chloroplast] + 0.00138054 prot_P62109 [chloroplast] + 0.00172321 prot_P62113 [chloroplast] -> O2, oxygen [chloroplast] + 4 H+, proton [thylakoidLumen] + 2 Plastoquinol-9 [chloroplast]
   Genes: ATTanz_1_CG10300 and ATTanz_1_CG10540 and ATTanz_1_CG11030 and ATTanz_1_CG11040 and ATTanz_1_1G15490 and ATTanz_1_1G42390 and ATTanz_1_1G59910 and ATTanz_1_1G70640 and ATTanz_1_2G14190 and ATTanz_1_2G29960 and ATTanz_1_3G30260 and ATTanz_1_3G46540 and ATTanz_1_4G28350 and AtCg00070 and AtCg00080 and AtCg00220 and AtCg00270 and AtCg00300 and AtCg00550 and AtCg00560 and AtCg00570 and AtCg00580 and AtCg00690 and AtCg00700
   KEGG R09503; MetaNetX MNXR112923

3716. photosystem II, EC 1.10.3.9
   2 H2O, water [chloroplast] + 4 H+, proton [chloroplast] + 4 Photon [chloroplast] + 2 Plastoquinone-9 [chloroplast] + 0.00847227 prot_G00024 [chloroplast] + 0.00585607 prot_G00137 [chloroplast] + 0.00852701 prot_G00232 [chloroplast] + 0.0043989 prot_G00284 [chloroplast] + 0.00411388 prot_G00503 [chloroplast] + 0.00354605 prot_G00579 [chloroplast] + 0.0105973 prot_G00800 [chloroplast] + 0.00334461 prot_G00816 [chloroplast] + 0.00721216 prot_G01079 [chloroplast] + 0.0033811 prot_G01636 [chloroplast] + 0.0170967 prot_G01673 [chloroplast] + 0.0118793 prot_G01706 [chloroplast] + 0.014829 prot_G01779 [chloroplast] + 0.0144323 prot_P56761 [chloroplast] + 0.00342562 prot_P56779 [chloroplast] + 0.00150243 prot_P56781 [chloroplast] + 0.0025454 prot_P56782 [chloroplast] + 0.00239724 prot_P56790 [chloroplast] + 0.00163125 prot_P60129 [chloroplast] + 0.00139477 prot_P61839 [chloroplast] + 0.00161446 prot_P62095 [chloroplast] + 0.00152104 prot_P62100 [chloroplast] + 0.00138054 prot_P62109 [chloroplast] + 0.00172321 prot_P62113 [chloroplast] -> O2, oxygen [chloroplast] + 4 H+, proton [thylakoidLumen] + 2 Plastoquinol-9 [chloroplast]
   Genes: ATTanz_1_CG10190 and ATTanz_1_CG10430 and ATTanz_1_CG11040 and ATTanz_1_CG11250 and ATTanz_1_1G15490 and ATTanz_1_1G42390 and ATTanz_1_1G59910 and ATTanz_1_1G70640 and ATTanz_1_2G14190 and ATTanz_1_2G29960 and ATTanz_1_3G30260 and ATTanz_1_3G46540 and ATTanz_1_4G28350 and AtCg00070 and AtCg00080 and AtCg00220 and AtCg00270 and AtCg00300 and AtCg00550 and AtCg00560 and AtCg00570 and AtCg00580 and AtCg00690 and AtCg00700
   KEGG R09503; MetaNetX MNXR112923

3717. photosystem II, EC 1.10.3.9
   2 H2O, water [chloroplast] + 4 H+, proton [chloroplast] + 4 Photon [chloroplast] + 2 Plastoquinone-9 [chloroplast] + 0.00847227 prot_G00024 [chloroplast] + 0.00585607 prot_G00137 [chloroplast] + 0.00852701 prot_G00232 [chloroplast] + 0.0043989 prot_G00284 [chloroplast] + 0.00411388 prot_G00503 [chloroplast] + 0.00354605 prot_G00579 [chloroplast] + 0.0105973 prot_G00800 [chloroplast] + 0.00334461 prot_G00816 [chloroplast] + 0.00721216 prot_G01079 [chloroplast] + 0.0170967 prot_G01601 [chloroplast] + 0.0033811 prot_G01664 [chloroplast] + 0.0118793 prot_G01706 [chloroplast] + 0.014829 prot_G01779 [chloroplast] + 0.0144323 prot_P56761 [chloroplast] + 0.00342562 prot_P56779 [chloroplast] + 0.00150243 prot_P56781 [chloroplast] + 0.0025454 prot_P56782 [chloroplast] + 0.00239724 prot_P56790 [chloroplast] + 0.00163125 prot_P60129 [chloroplast] + 0.00139477 prot_P61839 [chloroplast] + 0.00161446 prot_P62095 [chloroplast] + 0.00152104 prot_P62100 [chloroplast] + 0.00138054 prot_P62109 [chloroplast] + 0.00172321 prot_P62113 [chloroplast] -> O2, oxygen [chloroplast] + 4 H+, proton [thylakoidLumen] + 2 Plastoquinol-9 [chloroplast]
   Genes: ATTanz_1_CG10190 and ATTanz_1_CG10430 and ATTanz_1_CG11030 and ATTanz_1_CG11260 and ATTanz_1_1G15490 and ATTanz_1_1G42390 and ATTanz_1_1G59910 and ATTanz_1_1G70640 and ATTanz_1_2G14190 and ATTanz_1_2G29960 and ATTanz_1_3G30260 and ATTanz_1_3G46540 and ATTanz_1_4G28350 and AtCg00070 and AtCg00080 and AtCg00220 and AtCg00270 and AtCg00300 and AtCg00550 and AtCg00560 and AtCg00570 and AtCg00580 and AtCg00690 and AtCg00700
   KEGG R09503; MetaNetX MNXR112923

3718. photosystem II, EC 1.10.3.9
   2 H2O, water [chloroplast] + 4 H+, proton [chloroplast] + 4 Photon [chloroplast] + 2 Plastoquinone-9 [chloroplast] + 0.00847227 prot_G00024 [chloroplast] + 0.00585607 prot_G00137 [chloroplast] + 0.00852701 prot_G00232 [chloroplast] + 0.0043989 prot_G00284 [chloroplast] + 0.00411388 prot_G00503 [chloroplast] + 0.00354605 prot_G00579 [chloroplast] + 0.0105973 prot_G00800 [chloroplast] + 0.00334461 prot_G00816 [chloroplast] + 0.00721216 prot_G01079 [chloroplast] + 0.0033811 prot_G01568 [chloroplast] + 0.0118793 prot_G01706 [chloroplast] + 0.0167511 prot_G01767 [chloroplast] + 0.014829 prot_G01779 [chloroplast] + 0.0144323 prot_P56761 [chloroplast] + 0.00342562 prot_P56779 [chloroplast] + 0.00150243 prot_P56781 [chloroplast] + 0.0025454 prot_P56782 [chloroplast] + 0.00239724 prot_P56790 [chloroplast] + 0.00163125 prot_P60129 [chloroplast] + 0.00139477 prot_P61839 [chloroplast] + 0.00161446 prot_P62095 [chloroplast] + 0.00152104 prot_P62100 [chloroplast] + 0.00138054 prot_P62109 [chloroplast] + 0.00172321 prot_P62113 [chloroplast] -> O2, oxygen [chloroplast] + 4 H+, proton [thylakoidLumen] + 2 Plastoquinol-9 [chloroplast]
   Genes: ATTanz_1_CG10190 and ATTanz_1_CG10430 and ATTanz_1_CG10940 and ATTanz_1_CG11350 and ATTanz_1_1G15490 and ATTanz_1_1G42390 and ATTanz_1_1G59910 and ATTanz_1_1G70640 and ATTanz_1_2G14190 and ATTanz_1_2G29960 and ATTanz_1_3G30260 and ATTanz_1_3G46540 and ATTanz_1_4G28350 and AtCg00070 and AtCg00080 and AtCg00220 and AtCg00270 and AtCg00300 and AtCg00550 and AtCg00560 and AtCg00570 and AtCg00580 and AtCg00690 and AtCg00700
   KEGG R09503; MetaNetX MNXR112923

3719. photosystem II, EC 1.10.3.9
   2 H2O, water [chloroplast] + 4 H+, proton [chloroplast] + 4 Photon [chloroplast] + 2 Plastoquinone-9 [chloroplast] + 0.00847227 prot_G00024 [chloroplast] + 0.00585607 prot_G00137 [chloroplast] + 0.00852701 prot_G00232 [chloroplast] + 0.0043989 prot_G00284 [chloroplast] + 0.00411388 prot_G00503 [chloroplast] + 0.00354605 prot_G00579 [chloroplast] + 0.0105973 prot_G00800 [chloroplast] + 0.00334461 prot_G00816 [chloroplast] + 0.00721216 prot_G01079 [chloroplast] + 0.0170967 prot_G01639 [chloroplast] + 0.0118793 prot_G01706 [chloroplast] + 0.0033811 prot_G01765 [chloroplast] + 0.014829 prot_G01779 [chloroplast] + 0.0144323 prot_P56761 [chloroplast] + 0.00342562 prot_P56779 [chloroplast] + 0.00150243 prot_P56781 [chloroplast] + 0.0025454 prot_P56782 [chloroplast] + 0.00239724 prot_P56790 [chloroplast] + 0.00163125 prot_P60129 [chloroplast] + 0.00139477 prot_P61839 [chloroplast] + 0.00161446 prot_P62095 [chloroplast] + 0.00152104 prot_P62100 [chloroplast] + 0.00138054 prot_P62109 [chloroplast] + 0.00172321 prot_P62113 [chloroplast] -> O2, oxygen [chloroplast] + 4 H+, proton [thylakoidLumen] + 2 Plastoquinol-9 [chloroplast]
   Genes: ATTanz_1_CG10190 and ATTanz_1_CG10430 and ATTanz_1_CG10930 and ATTanz_1_CG11360 and ATTanz_1_1G15490 and ATTanz_1_1G42390 and ATTanz_1_1G59910 and ATTanz_1_1G70640 and ATTanz_1_2G14190 and ATTanz_1_2G29960 and ATTanz_1_3G30260 and ATTanz_1_3G46540 and ATTanz_1_4G28350 and AtCg00070 and AtCg00080 and AtCg00220 and AtCg00270 and AtCg00300 and AtCg00550 and AtCg00560 and AtCg00570 and AtCg00580 and AtCg00690 and AtCg00700
   KEGG R09503; MetaNetX MNXR112923

3720. photosystem II, EC 1.10.3.9
   2 H2O, water [chloroplast] + 4 H+, proton [chloroplast] + 4 Photon [chloroplast] + 2 Plastoquinone-9 [chloroplast] + 0.00847227 prot_G00024 [chloroplast] + 0.00585607 prot_G00137 [chloroplast] + 0.00852701 prot_G00232 [chloroplast] + 0.0043989 prot_G00284 [chloroplast] + 0.00411388 prot_G00503 [chloroplast] + 0.00354605 prot_G00579 [chloroplast] + 0.0105973 prot_G00800 [chloroplast] + 0.00334461 prot_G00816 [chloroplast] + 0.00721216 prot_G01079 [chloroplast] + 0.0118793 prot_G01575 [chloroplast] + 0.0162694 prot_G01576 [chloroplast] + 0.0266649 prot_G01619 [chloroplast] + 0.0033811 prot_G01684 [chloroplast] + 0.0144323 prot_P56761 [chloroplast] + 0.00342562 prot_P56779 [chloroplast] + 0.00150243 prot_P56781 [chloroplast] + 0.0025454 prot_P56782 [chloroplast] + 0.00239724 prot_P56790 [chloroplast] + 0.00163125 prot_P60129 [chloroplast] + 0.00139477 prot_P61839 [chloroplast] + 0.00161446 prot_P62095 [chloroplast] + 0.00152104 prot_P62100 [chloroplast] + 0.00138054 prot_P62109 [chloroplast] + 0.00172321 prot_P62113 [chloroplast] -> O2, oxygen [chloroplast] + 4 H+, proton [thylakoidLumen] + 2 Plastoquinol-9 [chloroplast]
   Genes: ATTanz_1_CG10110 and ATTanz_1_CG10500 and ATTanz_1_CG10730 and ATTanz_1_CG11570 and ATTanz_1_1G15490 and ATTanz_1_1G42390 and ATTanz_1_1G59910 and ATTanz_1_1G70640 and ATTanz_1_2G14190 and ATTanz_1_2G29960 and ATTanz_1_3G30260 and ATTanz_1_3G46540 and ATTanz_1_4G28350 and AtCg00070 and AtCg00080 and AtCg00220 and AtCg00270 and AtCg00300 and AtCg00550 and AtCg00560 and AtCg00570 and AtCg00580 and AtCg00690 and AtCg00700
   KEGG R09503; MetaNetX MNXR112923

Subsystem: Lightreactions